Geraniol degradation in Escherichia coli KTE191
Subsystem of AGORA2 Escherichia coli KTE191, a genome-scale metabolic model of Escherichia coli KTE191, version 2.01. It holds 4 reactions and 9 genes.

1. geranyl-diphosphate diphosphate-lyase [(3R)-linalool-forming]
   Geranyl diphosphate + Water ⇌ (3R)-Linalool + Diphosphate  (cytosol)
   Genes: A13S_RS17155 or WP_001295939.1

2. geranial:NAD+ oxidoreductase
   Water + Nicotinamide adenine dinucleotide + trans-Citral ⇌ Geranic acid + 2 proton + Nicotinamide adenine dinucleotide - reduced  (cytosol)
   Genes: WP_000799949.1 or A13S_RS04425 or WP_001289180.1

3. 3-hydroxy-5-methylhex-4-enoyl-CoA:NAD+ oxidoreductase
   3-Hydroxy-5-methylhex-4-enoyl-CoA + Nicotinamide adenine dinucleotide ⇌ 5-Methyl-3-oxo-4-hexenoyl-CoA + proton + Nicotinamide adenine dinucleotide - reduced  (cytosol)
   Genes: A13S_RS01950 or A13S_RS09860

4. 3-hydroxy-3-(4-methylpent-3-en-1-yl)glutaryl-CoA acetate-lyase
   3-Hydroxy-3-(4-methylpent-3-en-1-yl)glutaryl-CoA ⇌ 7-Methyl-3-oxo-6-octenoyl-CoA + Acetate  (cytosol)
   Genes: A13S_RS05495 or WP_000224714.1